One subsystem of blankName (saracardoso/Metabolic_Models), a genome-scale metabolic model of Homo sapiens: 21 reactions and 78 genes.

- glucosylceramide pool + H2O → ceramide pool + glucose in the lysosome. MAR00787 (EC 3.2.1.45), encoded by GBA1 or SAPCD1.
- dehydroepiandrosterone sulfate + H2O → dehydroepiandrosterone + H+ + sulfate in the cytosol. MAR00794 (EC 3.1.6.2), encoded by STS. Closed in the default model.
- H2O + SM pool → ceramide pool + H+ + phosphocholine in the lysosome. MAR00797 (EC 3.1.4.12), encoded by SMPD3 or SMPD2 or SMPD4 or SMPD1 or ENPP7. Closed in the default model.
- globoside + H2O → globotriaosylceramide + N-acetylgalactosamine in the lysosome. MAR00808 (EC 3.2.1.52), encoded by HEXB or HEXD or HEXA.
- globotriaosylceramide + H2O → galactose + LacCer pool in the lysosome. MAR00804 (EC 3.2.1.52), encoded by HEXB or HEXD or HEXA.
- GM1 + H2O → galactose + GM2 in the lysosome. MAR00832 (EC 3.2.1.23), encoded by LCT and GLB1L and GLB1 and TMPPE. Closed in the default model.
- GM2 + GM2A → GM2A-GM2 in the lysosome. MAR00835, encoded by GM2A.
- GM2A-GM2 + H2O → GM2A + GM3 + N-acetylgalactosamine in the lysosome. MAR00836 (EC 3.2.1.52), encoded by HEXB or HEXD or HEXA.
- GM3 + H2O → LacCer pool + N-acetylneuraminate in the lysosome. MAR00826 (EC 3.2.1.18), encoded by NEU2 or NEU3 or NEU4 or NEU1.
- H2O + psychosine → galactose + sphingosine in the lysosome. MAR00914 (EC 3.2.1.46), encoded by GALC. PMID 8281145.
- ceramide pool + UDP-galactose → D-galactosyl-N-acylsphingosine + H+ + UDP in the cytosol. MAR00919 (EC 2.4.1.45), encoded by UGT8. PMID 9125199, 423891, 423891, 423891, 9125199, 9125199.
- D-galactosyl-N-acylsphingosine + UDP-galactose → digalactosylceramide + H+ + UDP in the cytosol. MAR00924 (EC 2.4.1.-), encoded by GLT8D1 or B4GALT7 or PIGV or PIGB or POMGNT1 or B4GALT1 or UGGT2 or GALNTL5 or GALNT7 or B4GALT2 or A4GNT or B4GALT6 or PIGZ or GLT8D2 or B4GALT4 or GCNT7 or STT3A or UGGT1 or B4GALNT3 or PIGM or OGT or GBGT1 or B3GNT7 or B4GALT5 or B4GALT3 or B3GALT2 or B3GALNT2 or POGLUT1 or STT3B or B4GALNT2 or MGAT5B or B3GNT2 or B3GALT1 or FUT9 or POFUT3 or QTGAL or B3GNT4 or B3GNT5 or B3GNT8 or B3GNT3 or FUT7 or B4GALNT4 or B3GALT5 or B3GLCT or ALG1L1P or FUT4 or POFUT4 or B3GNT6 or GLT6D1 or MGAT4D or B3GNT9 or ALG1L2. PMID 7930586, 7930586, 7930586. Closed in the default model.
- ceramide pool + UDP-galactose → D-galactosyl-N-acylsphingosine + H+ + UDP in the Golgi apparatus. MAR00920 (EC 2.4.1.45), encoded by UGT8. PMID 9125199, 423891, 423891, 423891, 9125199, 9125199. Closed in the default model.
- D-galactosyl-N-acylsphingosine + UDP-galactose → digalactosylceramide + H+ + UDP in the Golgi apparatus. MAR00925 (EC 2.4.1.-), encoded by GLT8D1 or B4GALT7 or PIGV or PIGB or POMGNT1 or B4GALT1 or UGGT2 or GALNTL5 or GALNT7 or B4GALT2 or A4GNT or B4GALT6 or PIGZ or GLT8D2 or B4GALT4 or GCNT7 or STT3A or UGGT1 or B4GALNT3 or PIGM or OGT or GBGT1 or B3GNT7 or B4GALT5 or B4GALT3 or B3GALT2 or B3GALNT2 or POGLUT1 or STT3B or B4GALNT2 or MGAT5B or B3GNT2 or B3GALT1 or FUT9 or POFUT3 or QTGAL or B3GNT4 or B3GNT5 or B3GNT8 or B3GNT3 or FUT7 or B4GALNT4 or B3GALT5 or B3GLCT or ALG1L1P or FUT4 or POFUT4 or B3GNT6 or GLT6D1 or MGAT4D or B3GNT9 or ALG1L2. PMID 7930586, 7930586, 7930586. Closed in the default model.
- ceramide pool + UDP-galactose → D-galactosyl-N-acylsphingosine + H+ + UDP in the endoplasmic reticulum. MAR00921 (EC 2.4.1.45), encoded by UGT8. PMID 9125199, 423891, 423891, 423891, 9125199, 9125199. Closed in the default model.
- glucosylceramide pool + UDP-galactose → H+ + LacCer pool + UDP in the cytosol. MAR00926 (EC 2.4.1.-), encoded by GLT8D1 or B4GALT7 or PIGV or PIGB or POMGNT1 or B4GALT1 or UGGT2 or GALNTL5 or GALNT7 or B4GALT2 or A4GNT or B4GALT6 or PIGZ or GLT8D2 or B4GALT4 or GCNT7 or STT3A or UGGT1 or B4GALNT3 or PIGM or OGT or GBGT1 or B3GNT7 or B4GALT5 or B4GALT3 or B3GALT2 or B3GALNT2 or POGLUT1 or STT3B or B4GALNT2 or MGAT5B or B3GNT2 or B3GALT1 or FUT9 or POFUT3 or QTGAL or B3GNT4 or B3GNT5 or B3GNT8 or B3GNT3 or FUT7 or B4GALNT4 or B3GALT5 or B3GLCT or ALG1L1P or FUT4 or POFUT4 or B3GNT6 or GLT6D1 or MGAT4D or B3GNT9 or ALG1L2. PMID 11172001, 11172001, 11172001. Closed in the default model.
- UDP-galactose + ceramide pool → H+ + UDP + D-galactosyl-N-acylsphingosine in the extracellular. N-Acylsphingosine Galactosyltransferase (EC 2.4.1.47), no gene assigned. PMID 423891, 9125199. Closed in the default model.
- UDP-galactose + ceramide pool → H+ + UDP + D-galactosyl-N-acylsphingosine in the nucleus. N-Acylsphingosine Galactosyltransferase (EC 2.4.1.47), no gene assigned. PMID 423891, 9125199. Closed in the default model.
- H2O + sulfatide → D-galactosyl-N-acylsphingosine + H+ + sulfate in the lysosome. MAR00790 (EC 3.1.6.8), encoded by ARSD or ARSA or ARSL. Closed in the default model.
- D-galactosyl-N-acylsphingosine + PAPS → H+ + PAP + sulfatide in the lysosome. MAR00792 (EC 2.8.2.11), encoded by GAL3ST1. Closed in the default model.
- D-galactosyl-N-acylsphingosine + H2O → ceramide pool + glucose in the lysosome. MAR00793 (EC 3.2.1.46), encoded by GALC.

Genes: GBA1, SAPCD1, ARSD, ARSA, ARSL, GAL3ST1, GALC, STS, SMPD3, SMPD2, SMPD4, SMPD1, ENPP7, HEXB, HEXD, HEXA, NEU2, NEU3, NEU4, NEU1, LCT, GLB1L, GLB1, TMPPE, GM2A, UGT8, GLT8D1, B4GALT7, PIGV, PIGB, POMGNT1, B4GALT1, UGGT2, GALNTL5, GALNT7, B4GALT2, A4GNT, B4GALT6, PIGZ, GLT8D2, B4GALT4, GCNT7, STT3A, UGGT1, B4GALNT3, PIGM, OGT, GBGT1, B3GNT7, B4GALT5, B4GALT3, B3GALT2, B3GALNT2, POGLUT1, STT3B, B4GALNT2, MGAT5B, B3GNT2, B3GALT1, FUT9, POFUT3, QTGAL, B3GNT4, B3GNT5, B3GNT8, B3GNT3, FUT7, B4GALNT4, B3GALT5, B3GLCT, ALG1L1P, FUT4, POFUT4, B3GNT6, GLT6D1, MGAT4D, B3GNT9, ALG1L2

Subsystem: Glycosphingolipid metabolism